2-Acyl-sn-glycero-3-phosphoglycerol (n-C12:0) metabolism (SMP0701325)

Organism: Mitsuokella jalaludinii
Category: Metabolite Pathway / Metabolic
Propagated by homology from SMP0653530

Description
The metabolism of 1-Acyl-sn-glycero-3-phosphoethanolamine compounds represents a tightly coordinated sequence of biosynthetic and degradative processes that connect lipid metabolism with central carbon pathways such as glycolysis. The pathway typically begins with the formation of glycerol 3-phosphate, generated through the NADPH-dependent reduction of dihydroxyacetone phosphate (DHAP) by glycerol-3-phosphate dehydrogenase, linking the lipid pathway to glycolytic intermediates. This glycerol 3-phosphate then serves as a foundational scaffold for phospholipid biosynthesis. In the first acylation step, glycerol-3-phosphate acyltransferase transfers an acyl group from a corresponding acyl-CoA (such as lauroyl-, myristoyl-, or palmitoyl-CoA) to the sn-1 position, producing a lysophosphatidic acid (LysoPA) species. A second acyl chain, typically unsaturated, is added at the sn-2 position by 1-acylglycerol-3-phosphate O-acyltransferase, forming a fully acylated phosphatidic acid (PA). This PA is then activated by CDP-diglyceride synthetase using cytidine triphosphate (CTP) to yield CDP-diacylglycerol (CDP-DG), a key intermediate in the biosynthesis of phospholipids. Through the action of phosphatidylserine synthase, L-serine is incorporated to form phosphatidylserine (PS), which is subsequently decarboxylated by phosphatidylserine decarboxylase to produce phosphatidylethanolamine (PE). This PE can then undergo N-acylation of its ethanolamine headgroup, catalyzed by phospholipase A1, which transfers an additional acyl group (often saturated) from an acyl-CoA to form 1-Acyl-sn-glycero-3-phosphoethanolamine (N-acyl-PE). At this point, the N-acyl-PE molecule may function as a membrane-associated signaling or structural lipid. However, it can also be routed back into central metabolism. Glycerophosphoryl diester phosphodiesterase hydrolyzes the compound to yield 1-acyl-sn-glycerol 3-phosphate, ethanolamine, and a proton. The liberated ethanolamine is further catabolized by ethanolamine ammonia-lyase, which converts it into acetaldehyde and ammonia. Acetaldehyde is then oxidized by acetaldehyde dehydrogenase in the presence of NAD⁺ and Coenzyme A to form acetyl-CoA, a core metabolic intermediate that feeds directly into the TCA cycle or glycolysis via the acetyl-CoA.